AGORA2 Streptococcus pneumoniae GA16531: Squalene and cholesterol synthesis
Organism: Streptococcus pneumoniae GA16531
5 reactions and 5 genes.

reaction | equation | compartment | EC | gene rule | PMID
Hydroxymethylglutaryl CoA synthase | CoA + H+ + Hydroxymethylglutaryl-CoA ⇌ Acetoacetyl-CoA + Acetyl-CoA + H2O | cytosol | 2.3.3.10 | SPAR40_RS12075 | -
Mevalonate Kinase (ATP) Cytosol | ATP + (R)-mevalonate → (R)-5-phosphonatomevalonate(3-) + ADP + H+ | cytosol | - | SPAR40_RS05875 | -
Phosphomevalonate Kinase, Cytosol | (R)-5-phosphonatomevalonate(3-) + ATP → (R)-5-Diphosphomevalonate + ADP | cytosol | - | SPAR40_RS05885 | -
Diphosphomevalonate Decarboxylase, Cytosol | (R)-5-Diphosphomevalonate + ATP → ADP + CO2 + Isopentenyl diphosphate + phosphate | cytosol | - | SPAR40_RS05880 | -
Isopentenyl-Diphosphate D-Isomerase | Isopentenyl diphosphate ⇌ Dimethylallyl diphosphate | cytosol | 5.3.3.2 | SPAR40_RS05890 | -

Genes: SPAR40_RS05880, SPAR40_RS12075, SPAR40_RS05890, SPAR40_RS05875, SPAR40_RS05885